Pathway: Starch and sucrose metabolism - Mycolicibacterium gilvum Spyr1
KEGG pathway msp00500
Organism: Mycolicibacterium gilvum Spyr1 (Prokaryotes > Bacteria > Actinomycetota > Mycolicibacterium)
Projected from a reference pathway through KEGG orthologs, so not all of it need apply to this organism.
Class: Metabolism > Carbohydrate metabolism

[Glycogen biosynthesis, glucose-1P => glycogen/starch (module M00854, complete in this genome)]
(1) D-Glucose 1-phosphate => UDP-glucose. UTP + D-Glucose 1-phosphate <=> Diphosphate + UDP-glucose (R00289, EC 2.7.7.9). Catalysed by UTP--glucose-1-phosphate uridylyltransferase: Mspyr1_12980.
(2) UDP-glucose => Amylose. UDP-glucose + Amylose <=> UDP + Amylose (R00292, EC 2.4.1.11). Catalysed by glycogen synthase: Mspyr1_36080, Mspyr1_27860.
(3) From the substrate of step 1: D-Glucose 1-phosphate => ADP-glucose. ATP + D-Glucose 1-phosphate <=> Diphosphate + ADP-glucose (R00948, EC 2.7.7.27). Catalysed by glucose-1-phosphate adenylyltransferase: Mspyr1_16250.
(4) ADP-glucose => Amylose. Reaction R02421. No gene is listed for this step.
(5) Amylose <=> Starch (R02110, EC 2.4.1.18). Catalysed by 1,4-alpha-glucan branching enzyme: Mspyr1_17760; 1,4-alpha-glucan branching enzyme: Mspyr1_36070.

[Trehalose biosynthesis, D-glucose-1P => trehalose (module M00565, partly present)]
(1) D-Glucose 1-phosphate => ADP-glucose. Reaction R00948 (Mspyr1_16250), as in step 3 of module M00854.
(2) ADP-glucose => Amylose. Reaction R02421. No gene is listed for this step.
(3) Amylose => Starch. Reaction R02110 (Mspyr1_17760, Mspyr1_36070), as in step 5 of module M00854.
(4) Starch => Maltodextrin. Starch + n H2O <=> (n+1) Maltodextrin (R11261, EC 3.2.1.68). Catalysed by isoamylase: Mspyr1_51000, Mspyr1_29740.
(5) Maltodextrin <=> 1-alpha-D-[(1->4)-alpha-D-Glucosyl](n-1)-alpha-D-glucopyranoside (R01824, EC 5.4.99.15). Catalysed by (1->4)-alpha-D-glucan 1-alpha-D-glucosylmutase: Mspyr1_29750.
(6) 1-alpha-D-[(1->4)-alpha-D-Glucosyl](n-1)-alpha-D-glucopyranoside => alpha,alpha-Trehalose. 1-alpha-D-[(1->4)-alpha-D-Glucosyl](n-1)-alpha-D-glucopyranoside + H2O <=> alpha,alpha-Trehalose + Maltodextrin (R11256, EC 3.2.1.141). Catalysed by maltooligosyltrehalose trehalohydrolase: Mspyr1_29760.

[Glycogen degradation, glycogen => glucose-6P (module M00855, partly present)]
(1) Starch => D-Glucose 1-phosphate. Starch + Orthophosphate <=> Amylose + D-Glucose 1-phosphate (R02111, EC 2.4.1.1). Catalysed by glycogen phosphorylase: Mspyr1_17780, Mspyr1_45640; 4-alpha-glucanotransferase: Mspyr1_27530, Mspyr1_51940.
(2) D-Glucose 1-phosphate <=> D-Glucose 6-phosphate (R08639, EC 5.4.2.2). Catalysed by phosphoglucomutase: Mspyr1_38020.

[Further reactions]
D-Glucose => D-Glucose 6-phosphate. ATP + D-Glucose <=> ADP + D-Glucose 6-phosphate (R00299, EC 2.7.1.2). Catalysed by glucokinase: Mspyr1_45190.
alpha,alpha-Trehalose => D-Glucose. alpha,alpha-Trehalose + H2O <=> 2 D-Glucose (R00010, EC 3.2.1.28). Catalysed by alpha,alpha-trehalase: Mspyr1_44070; alpha,alpha-trehalase: Mspyr1_21130.
D-Glucose 6-phosphate <=> D-Fructose 6-phosphate (R00771, EC 5.3.1.9). Catalysed by glucose-6-phosphate isomerase: Mspyr1_12580.
UDP-glucose + D-Glucose 6-phosphate => alpha,alpha'-Trehalose 6-phosphate. UDP-glucose + alpha-D-Glucose 6-phosphate <=> UDP + alpha,alpha'-Trehalose 6-phosphate (R02737, EC 2.4.1.15). Catalysed by trehalose 6-phosphate synthase: Mspyr1_09500.
alpha,alpha'-Trehalose 6-phosphate => alpha,alpha-Trehalose. alpha,alpha'-Trehalose 6-phosphate + H2O <=> alpha,alpha-Trehalose + Orthophosphate (R02778, EC 3.1.3.12). Catalysed by trehalose 6-phosphate phosphatase: Mspyr1_47090.
D-Glucose 1-phosphate + ADP-glucose => alpha-Maltose 1-phosphate. ADP-glucose + D-Glucose 1-phosphate <=> ADP + alpha-Maltose 1-phosphate (R11530, EC 2.4.1.342). Catalysed by alpha-maltose-1-phosphate synthase: Mspyr1_16230.
alpha-Maltose 1-phosphate => Amylose. alpha-Maltose 1-phosphate + Amylose(n) <=> Orthophosphate + Amylose(n+2) (R09994, EC 2.4.99.16). Catalysed by starch synthase (maltosyl-transferring): Mspyr1_17770.
Cellulose => Cellodextrin. Cellulose + H2O <=> Cellulose + Cellodextrin (R11307, EC 3.2.1.4). Catalysed by endoglucanase: Mspyr1_51870.
Cellodextrin <=> Cellobiose (R11308, EC 3.2.1.4). Catalysed by endoglucanase: Mspyr1_51870.
Starch <=> Dextrin + Maltose (R02112, EC 3.2.1.133). Catalysed by cyclomaltodextrinase / maltogenic alpha-amylase / neopullulanase: Mspyr1_26620.
Maltose => D-Glucose. Maltose + H2O <=> 2 D-Glucose (R00028, EC 3.2.1.20). Catalysed by alpha-glucosidase: Mspyr1_31920.
Maltose => D-Glucose + Amylose. Amylose + n D-Glucose <=> n Maltose (R05196, EC 2.4.1.25). Catalysed by 4-alpha-glucanotransferase: Mspyr1_27530, Mspyr1_51940.
Maltose => alpha-Maltose 1-phosphate. ATP + Maltose <=> ADP + alpha-Maltose 1-phosphate (R09945, EC 2.7.1.175). Catalysed by maltokinase: Mspyr1_51010.
Cyclomaltodextrin => Maltodextrin. Cyclomaltodextrin + H2O <=> Maltodextrin (R03122, EC 3.2.1.54). Catalysed by cyclomaltodextrinase / maltogenic alpha-amylase / neopullulanase: Mspyr1_26620.
Maltodextrin => Maltose. Maltodextrin + H2O <=> Maltose (R11262, EC 3.2.1.133). Catalysed by cyclomaltodextrinase / maltogenic alpha-amylase / neopullulanase: Mspyr1_26620.
Sucrose => D-Glucose + D-Fructose. Sucrose + H2O <=> D-Fructose + D-Glucose (R00801, EC 3.2.1.20). Catalysed by alpha-glucosidase: Mspyr1_31920.
D-Fructose => D-Fructose 6-phosphate. ATP + D-Fructose <=> ADP + D-Fructose 6-phosphate (R00760, EC 2.7.1.4). Catalysed by fructokinase: Mspyr1_12270.

[Modules complete in this genome]
Glycogen biosynthesis, glucose-1P => glycogen/starch (M00854)
